Organism: Rattus norvegicus
Category: Metabolic

Description
A triglyceride (TG, triacylglycerol, TAG, or triacylglyceride) is an ester derived from glycerol and three fatty acids. Triglycerides are the main constituents of body fat in humans and other animals, as well as vegetable fat. They are also present in the blood to enable the bidirectional transference of adipose fat and blood glucose from the liver, and are a major component of human skin oils (Wikipedia). De novo biosynthesis of triglycerides is also known as the phosphatidic acid pathway, and it is mainly associated with the liver and adipose tissue. All membrane-localized enzymes are coloured dark green in the image. First, dihydroxyacetone phosphate (or glycerone phosphate) from glycolysis is used by the cytosolic enzyme glycerol-3-phosphate dehydrogenase [NAD(+)] to synthesize sn-glycerol 3-phosphate. Second, the mitochondrial outer membrane enzyme glycerol-3-phosphate acyltransferase esterifies an acyl-group to the sn-1 position of sn-glycerol 3-phosphate to form 1-acyl-sn-glycerol 3-phosphate (lysophosphatidic acid or LPA). The next three steps are localized to the endoplasmic reticulum membrane. The enzyme 1-acyl-sn-glycerol-3-phosphate acyltransferase converts LPA into phosphatidic acid (1,2-diacyl-sn-glycerol 3-phosphate) by esterifying an acyl-group to the sn-2 position of the glycerol backbone. Next, magnesium-dependent phosphatidate phosphatase catalyzes the conversion of phosphatidic acid into diacylglycerol. Last, the enzyme diacylglycerol O-acyltransferase synthesizes triacylglycerol from diacylglycerol and a fatty acyl-CoA.

Reactions
1. NADH + Dihydroxyacetone phosphate + Hydrogen Ion => NAD + Glycerol 3-phosphate; enzyme: Glycerol-3-phosphate dehydrogenase [NAD(+)], cytoplasmic (Gpd1l)
2. Eicosatetraenoyl-CoA + Glycerol 3-phosphate => Coenzyme A + LPA(20:4(8Z,11Z,14Z,17Z)/0:0); enzyme: Glycerol-3-phosphate acyltransferase 2, mitochondrial (Gpat2)
3. Transport: LPA(20:4(8Z,11Z,14Z,17Z)/0:0) [Mitochondrial Outer Membrane] => LPA(20:4(8Z,11Z,14Z,17Z)/0:0) [Endoplasmic Reticulum Membrane]
4. LPA(20:4(8Z,11Z,14Z,17Z)/0:0) + Docosadienoyl-CoA => Coenzyme A + PA(20:4(8Z,11Z,14Z,17Z)/22:2(13Z,16Z)); enzyme: 1-acylglycerol-3-phosphate O-acyltransferase 1
5. Water + PA(20:4(8Z,11Z,14Z,17Z)/22:2(13Z,16Z)) => Phosphate + DG(20:4(8Z,11Z,14Z,17Z)/22:2(13Z,16Z)/0:0); enzyme: Lipin 2
6. Osbondoyl-CoA + DG(20:4(8Z,11Z,14Z,17Z)/22:2(13Z,16Z)/0:0) => Coenzyme A + TG(20:4(8Z,11Z,14Z,17Z)/22:2(13Z,16Z)/22:5(4Z,7Z,10Z,13Z,16Z)); enzyme: Diacylglycerol O-acyltransferase (Dgat1)

Linked pathways
Glycolysis via Dihydroxyacetone phosphate

Proteins
Glycerol-3-phosphate dehydrogenase [NAD(+)] (Gpd1l, D3ZAP9); Glycerol-3-phosphate acyltransferase 2, mitochondrial (Gpat2, D3ZI76); 1-acylglycerol-3-phosphate O-acyltransferase 1; Lipin 2; Diacylglycerol O-acyltransferase 1 (Dgat1, Q9ERM3)

Metabolites
Coenzyme A; DG(20:4(8Z,11Z,14Z,17Z)/22:2(13Z,16Z)/0:0); Dihydroxyacetone phosphate; Docosadienoyl-CoA; Eicosatetraenoyl-CoA; Glycerol 3-phosphate; Hydrogen Ion; LPA(20:4(8Z,11Z,14Z,17Z)/0:0); NAD; NADH; Osbondoyl-CoA; PA(20:4(8Z,11Z,14Z,17Z)/22:2(13Z,16Z)); Phosphate; TG(20:4(8Z,11Z,14Z,17Z)/22:2(13Z,16Z)/22:5(4Z,7Z,10Z,13Z,16Z)); Water

Pathway: De Novo Triacylglycerol Biosynthesis TG(20:4(8Z,11Z,14Z,17Z)/22:2(13Z,16Z)/22:5(4Z,7Z,10Z,13Z,16Z)) (SMP0092179, PW093200)